Urea cycle in Escherichia coli H252
Subsystem of AGORA2 Escherichia coli H252, a genome-scale metabolic model of Escherichia coli H252, version 2.01. It holds 8 reactions and 18 genes.

1. N-acetylglutamate synthase, EC 2.3.1.1
   Acetyl-CoA + L-glutamate => N-acetyl-L-glutamate(2-) + Coenzyme A + proton  (cytosol)
   Genes: 656388.3.2483_1.peg

2. Acetylornithine deacetylase, reversible, EC 3.5.1.14, 3.5.1.16
   N(2)-acetyl-L-ornithine + Water <=> Acetate + Ornithine  (cytosol)
   Genes: 656388.3.1257_10.peg or 656388.3.2679.peg or 656388.3.3615.peg

3. Glycine Amidinotransferase, Cytosolic, EC 2.1.4.1
   L-arginine + Glycine <=> guanidinoacetic acid + Ornithine  (cytosol)
   Genes: ERKG_RS10575 or ERKG_RS04675 or ERKG_RS22505 or ERKG_RS03765

4. ornithine carbamoyltransferase, EC 2.1.3.3
   Carbamoyl phosphate + Ornithine <=> L-citrulline + proton + hydrogenphosphate  (cytosol)
   Genes: 656388.3.3165_21.peg or 656388.3.3170_21.peg

5. Ornithine Decarboxylase, EC 4.1.1.17
   proton + Ornithine => Carbon dioxide + Putrescine  (cytosol)
   Genes: (WP_000839776.1 or WP_001362902.1 or ERKG_RS13480 or ERKG_RS21920) or (WP_001120719.1 or ERKG_RS12950)

6. Spermidine Synthase, EC 2.5.1.16
   S-Adenosylmethioninamine + Putrescine => 5-Methylthioadenosine + proton + Spermidine  (cytosol)
   Genes: ERKG_RS11125

7. N-acetyl-g-glutamyl-phosphate reductase, EC 1.2.1.38
   2-acetamido-5-oxopentanoate + Nicotinamide adenine dinucleotide phosphate + hydrogenphosphate <=> N-acetyl-L-gamma-glutamyl phosphate(3-) + proton + Nicotinamide adenine dinucleotide phosphate - reduced  (cytosol)
   Genes: 656388.3.4452.peg

8. L-Glutamate 5-Semialdehyde Dehydratase (Spontaneous)
   L-Glutamate 5-semialdehyde => 1-Pyrroline-5-carboxylate + Water + proton  (cytosol)

Genes: 656388.3.2483_1.peg, 656388.3.1257_10.peg, 656388.3.2679.peg, 656388.3.3615.peg, 656388.3.4452.peg, ERKG_RS10575, ERKG_RS04675, ERKG_RS22505, ERKG_RS03765, 656388.3.3165_21.peg, 656388.3.3170_21.peg, WP_000839776.1, WP_001362902.1, ERKG_RS13480, ERKG_RS21920, WP_001120719.1, ERKG_RS12950, ERKG_RS11125